120959.22 (emmamglass/ProbioticsAndWomensHealth): Lysine degradation
Organism: Mycobacterium kubicae
7 reactions and 20 genes.
The model file names no subsystems; reactions are grouped by the subsystem or pathway that their identifiers have in BiGG, VMH, KEGG or MetaCyc, so a group may be only a fragment of its pathway.
Identifiers like mfj:MFLOJ_58450 are KEGG genes, often of other species, which seem to stand in for this genome's matching genes.

- 2,5-Diaminohexanoate + H2O + NAD <-> 2-Amino-5-oxohexanoate + NADH + NH3 + H+ in the cytosol. 2,5-Diaminohexanoate:NAD+ oxidoreductase (deaminating) (EC 1.4.1.12), encoded by mfj:MFLOJ_58450 or mpa:MAP_3576 or mmi:MMAR_4582 or mmi:MMAR_5250 or mfj:MFLOJ_25310 or mmal:CKJ54_11115 or mmal:CKJ54_11145 or mir:OCQ_15750 or mav:MAV_4999 or mdu:MDUV_00200 or mpa:MAP_2013c or mavi:RC58_17490 or mrh:MycrhN_2705.
- H2O + NADP + 2,5-Diaminohexanoate <-> NADPH + NH3 + H+ + 2-Amino-5-oxohexanoate in the cytosol. 2,5-Diaminohexanoate:NADP+ oxidoreductase (deaminating) (EC 1.4.1.12), encoded by mfj:MFLOJ_58450 or mpa:MAP_3576 or mmi:MMAR_4582 or mmi:MMAR_5250 or mfj:MFLOJ_25310 or mmal:CKJ54_11115 or mmal:CKJ54_11145 or mir:OCQ_15750 or mav:MAV_4999 or mdu:MDUV_00200 or mpa:MAP_2013c or mavi:RC58_17490 or mrh:MycrhN_2705.
- 5-Oxopentanoate + H2O + NAD <-> Glutarate + NADH + 2 H+ in the cytosol. glutarate-semialdehyde:NAD+ oxidoreductase (EC 1.2.1.20), encoded by mnv:MNVI_19830 or mkn:MKAN_16715 or mnv:MNVI_42070.
- L-Lysine + NADPH + O2 -> N6-Hydroxy-L-lysine + H2O + NADP in the cytosol. L-lysine 6-monooxygenase (NADPH) (EC 1.14.13.59), encoded by spoi:IMCC21906_00377 or alo:CRK55946.
- L-Pipecolate + NAD <-> delta1-Piperideine-2-carboxylate + NADH + H+ in the cytosol. L-Pipecolate:NAD+ 2-oxidoreductase (EC 1.5.1.1, 1.5.1.21), encoded by mabb:MASS_0271.
- NADP + L-Pipecolate <-> NADPH + H+ + delta1-Piperideine-2-carboxylate in the cytosol. L-Pipecolate:NADP+ 2-oxidoreductase (EC 1.5.1.1, 1.5.1.21), encoded by mabb:MASS_0271.
- gamma-butyrobetaine + O2 + 2-Oxoglutarate -> D-Carnitine + CO2 + Succinate in the cytosol. 4-Trimethylammoniobutanoate,2-oxoglutarate:oxygen oxidoreductase (3-hydroxylating) (EC 1.14.11.1), encoded by mrm:A7982_09697.